SRR9222511.asm1 (Gibbons-Lab/2021_microbiome_course_data): Transport, solvent extrusion
Organism: an organism or community that the file does not name
16 reactions and 8 genes.
The model file names no subsystems; reactions are grouped by the subsystem or pathway that their identifiers have in BiGG, VMH, KEGG or MetaCyc, so a group may be only a fragment of its pathway.

- Ampicillin [cytosol] + H+ [periplasm] => Ampicillin [extracellular space] + H+ [cytosol]. Ampicilin  transport out via proton antiport TtgABC system  cytoplasmexternal, encoded by k141_2549_167 or (k141_1030_2 and k141_1030_3 and k141_361_12).
- Ampicillin [periplasm] + H+ [periplasm] => Ampicillin [extracellular space] + H+ [cytosol]. Ampicilin  transport out via proton antiport TtgABC system  periplasmexternal, encoded by k141_2549_167 or (k141_1030_2 and k141_1030_3 and k141_361_12).
- Chloramphenicol [cytosol] + H+ [periplasm] => Chloramphenicol [extracellular space] + H+ [cytosol]. Chloramphenicol extrusion, encoded by k141_2549_167 or (k141_1030_2 and k141_1030_3 and k141_361_12).
- ATP [cytosol] + Chloramphenicol [cytosol] + H2O [cytosol] => ADP [cytosol] + Chloramphenicol [extracellular space] + H+ [cytosol] + Phosphate [cytosol]. Chloramphenicol extrusion via ABC system, encoded by k141_115_12.
- Formaldehyde [cytosol] + H+ [periplasm] => Formaldehyde [extracellular space] + H+ [cytosol]. Formaldehyde extrusion pump, encoded by k141_1030_3 and k141_2477_133 and k141_2477_134.
- Formaldehyde [cytosol] + H+ [periplasm] => Formaldehyde [periplasm] + H+ [cytosol]. Formaldehyde extrusion  pp, encoded by k141_2545_16.
- H+ [periplasm] + Indole [cytosol] => H+ [cytosol] + Indole [extracellular space]. Indole transport out via proton antiport  cytosolexternal, encoded by k141_2549_167 or (k141_1030_2 and k141_1030_3 and k141_361_12).
- H+ [periplasm] + Indole [periplasm] => H+ [cytosol] + Indole [extracellular space]. Indole transport out via proton antiport  periplasmexternal, encoded by k141_2549_167 or (k141_1030_2 and k141_1030_3 and k141_361_12).
- H+ [periplasm] + M-Xylene [cytosol] => H+ [cytosol] + M-Xylene [extracellular space]. M xylene  transport out via proton antiport  cytosolexternal, encoded by k141_2549_167 or (k141_1030_2 and k141_1030_3 and k141_361_12).
- H+ [periplasm] + M-Xylene [periplasm] => H+ [cytosol] + M-Xylene [extracellular space]. M xylene transport out via proton antiport  periplasmexternal, encoded by k141_2549_167 or (k141_1030_2 and k141_1030_3 and k141_361_12).
- ATP [cytosol] + H2O [cytosol] + Phenylethyl alcohol [cytosol] => ADP [cytosol] + H+ [cytosol] + Phenylethyl alcohol [extracellular space] + Phosphate [cytosol]. Phenylethanol extrusiont via ABC system, encoded by k141_115_12.
- H+ [periplasm] + P-methyltoluene [cytosol] => H+ [cytosol] + P-methyltoluene [extracellular space]. P xylene  transport out via proton antiport  cytosolexternal, encoded by k141_2549_167 or (k141_1030_2 and k141_1030_3 and k141_361_12).
- H+ [periplasm] + P-methyltoluene [periplasm] => H+ [cytosol] + P-methyltoluene [extracellular space]. P xylene transport out via proton antiport  periplasmexternal, encoded by k141_2549_167 or (k141_1030_2 and k141_1030_3 and k141_361_12).
- H+ [periplasm] + Toluene [cytosol] => H+ [cytosol] + Toluene [extracellular space]. Toluene  transport out via proton antiport  cytosolexternal, encoded by k141_2549_167 or (k141_1030_2 and k141_1030_3 and k141_361_12).
- H+ [periplasm] + Toluene [periplasm] => H+ [cytosol] + Toluene [extracellular space]. Toluene transport out via proton antiport  periplasmexternal, encoded by k141_2549_167 or (k141_1030_2 and k141_1030_3 and k141_361_12).
- H+ [periplasm] + Tetracycline [cytosol] => H+ [cytosol] + Tetracycline [extracellular space]. Tetracycline transport via TtgABC  system, encoded by k141_2549_167 or (k141_1030_2 and k141_1030_3 and k141_361_12).

Genes: k141_2549_167, k141_1030_2, k141_1030_3, k141_361_12, k141_115_12, k141_2477_133, k141_2477_134, k141_2545_16